Phosphatidylethanolamine Biosynthesis PE(22:1(13Z)/18:2(9Z,12Z)) (SMP0150753, PW152422)

Organism: Bos taurus
Category: Metabolite Pathway / Metabolic
Propagated by homology from SMP0015672

Summary
Phosphatidylethanolamines (PE) are a class of phospholipids that incorporate a phosphoric acid headgroup into a diacylglycerol backbone. They are the second most abundant phospholipid in eukaryotic cell membranes, and contrary to phosphatidylcholine, it is concentrated with phosphatidylserine in the cell membrane's inner leaflet. In Homo sapiens, there exist two phosphatidylethanolamine biosynthesis pathways. In the visualization, all enzymes that are dark green in colour are membrane-localized. The first pathway synthesizes phosphatidylethanolamine from ethanolamine via the Kennedy pathway. First, the cytosol-localized enzyme choline/ethanolamine kinase catalyzes the conversion of choline into phosphocholine. Second, choline-phosphate cytidylyltransferase, localized to the endoplasmic reticulum membrane, catalyzes the conversion of phosphocholine to CDP-choline. Last, choline/ethanolaminephosphotransferase catalyzes phosphatidylcholine biosynthesis from CDP-choline. It requires either magnesium or manganese ions as cofactors. Phosphatidylethanolamine is also synthesized from phosphatidylserine at the mitochondrial inner membrane by phosphatidylserine decarboxylase. Phosphatidylserine, itself, is synthesized using a base-exchange reaction with phosphatidylcholine. This reaction is catalyzed by phosphatidylserine synthase which is located in the endoplasmic reticulum membrane.

Proteins
Ethanolamine-phosphate cytidylyltransferase (PCYT2, Q5EA75)

Metabolites
Adenosine diphosphate; Adenosine triphosphate; Carbon dioxide; CDP-ethanolamine; Choline; Cytidine monophosphate; Cytidine triphosphate; DG(22:1(13Z)/18:2(9Z,12Z)/0:0); Ethanolamine; Hydrogen Ion; L-Serine; O-Phosphoethanolamine; PC(22:1(13Z)/18:2(9Z,12Z)); PE(22:1(13Z)/18:2(9Z,12Z)); Phosphatidylcholine; PS(22:1(13Z)/18:2(9Z,12Z)); Pyrophosphate

Reactions among these elements
1. Ethanolamine + Adenosine triphosphate => O-Phosphoethanolamine + Adenosine diphosphate + Hydrogen Ion; catalysed by Choline/ethanolamine kinase
2. Cytidine triphosphate + O-Phosphoethanolamine => Pyrophosphate + CDP-ethanolamine; catalysed by Ethanolamine-phosphate cytidylyltransferase (PCYT2)
3. CDP-ethanolamine + DG(22:1(13Z)/18:2(9Z,12Z)/0:0) => Cytidine monophosphate + PE(22:1(13Z)/18:2(9Z,12Z)); catalysed by Choline/ethanolaminephosphotransferase
4. PC(22:1(13Z)/18:2(9Z,12Z)) + L-Serine => Choline + PS(22:1(13Z)/18:2(9Z,12Z)); catalysed by Phosphatidylserine synthase
5. PS(22:1(13Z)/18:2(9Z,12Z)) => PE(22:1(13Z)/18:2(9Z,12Z)) + Carbon dioxide; catalysed by Phosphatidylserine decarboxylase

References
PMID 19393038, PMID 16305752, PMID 6859873